Path2Models BMID000000141243: Caprolactam degradation
Organism: Pseudomonas aeruginosa (strain LESB58)
4 reactions and 14 genes.
The model assigns no subsystems; reactions are grouped by the KEGG pathway of their KEGG reaction, so a group may be only a fragment of its pathway. Arrows are two-way because the pipeline did not curate directions.

reaction | equation | compartment | EC | gene rule | PMID
(S)-3-hydroxyacyl-CoA:NAD+ oxidoreductase | H(+) + NADH(2-) + 3-oxoadipyl-CoA(5-) <-> 3-hydroxyadipyl-CoA + NAD(+) | intracellular | 1.1.1.157, 1.1.1.35 | PLES_14441 or PLES_57821 or PLES_20481 or PLES_35921 or MetaCyc_GHJW_1462_MONOMER or MetaCyc_GHJW_3641_MONOMER or MetaCyc_GHJW_5673_MONOMER or MetaCyc_GHJW_5878_MONOMER | -
(3S)-3-hydroxyacyl-CoA hydro-lyase | H2O + 2,3-didehydroadipoyl-CoA <-> 3-hydroxyadipyl-CoA | intracellular | 4.2.1.17 | PLES_16341 or PLES_35061 or PLES_35811 or PLES_20481 or PLES_35921 | -
R06943 | FAD + cis-3,4-dehydroadipyl-CoA <-> FADH2 + 2,3-didehydroadipoyl-CoA | intracellular | 1.3.99.- | PLES_36951 | -
6-oxohexanoate:NADP oxidoreductase | H2O + NADP(+) + 6-oxohexanoate <-> 2 H(+) + adipate(2-) + NADPH | intracellular | 1.2.1.4, 1.2.1.63 | PLES_31081 or PLES_40591 | -